Shewanella_sp__S8_bc8__testmultiplegenomes_RAST_fbamodel_SEED_model (TheMEMOLab/SalmonMicrobialGenomeAtlas_SMGA): Fatty acid elongation
Organism: Shewanella sp. S8
14 reactions and 9 genes.
The model file names no subsystems; reactions are grouped by the subsystem or pathway that their identifiers have in BiGG, VMH, KEGG or MetaCyc, so a group may be only a fragment of its pathway.

reaction | equation | compartment | EC | gene rule | PMID
(S)-3-Hydroxyhexadecanoyl-CoA hydro-lyase | (S)-3-Hydroxyhexadecanoyl-CoA <-> H2O + (2E)-Hexadecenoyl-CoA | cytosol_0 | 4.2.1.17, 4.2.1.74 | (Shewanella_sp._S8_bc8__testmultiplegenomes.RAST.CDS.1517 or Shewanella_sp._S8_bc8__testmultiplegenomes.RAST.CDS.810 or Shewanella_sp._S8_bc8__testmultiplegenomes.RAST.CDS.123 or Shewanella_sp._S8_bc8__testmultiplegenomes.RAST.CDS.2519) or Shewanella_sp._S8_bc8__testmultiplegenomes.RAST.CDS.3827 | -
(S)-Hydroxyhexanoyl-CoA:NAD+ oxidoreductase | NAD + (S)-Hydroxyhexanoyl-CoA <-> NADH + H+ + 3-Oxohexanoyl-CoA | cytosol_0 | 1.1.1.211, 1.1.1.35 | Shewanella_sp._S8_bc8__testmultiplegenomes.RAST.CDS.2519 or Shewanella_sp._S8_bc8__testmultiplegenomes.RAST.CDS.810 | -
butanoyl CoA acetyl CoA C butanoyltransferase | Acetyl-CoA + Butyryl-CoA <-> CoA + 3-Oxohexanoyl-CoA | cytosol_0 | 2.3.1.16, 2.3.1.9 | (Shewanella_sp._S8_bc8__testmultiplegenomes.RAST.CDS.2518 or Shewanella_sp._S8_bc8__testmultiplegenomes.RAST.CDS.811) or Shewanella_sp._S8_bc8__testmultiplegenomes.RAST.CDS.3830 | -
(S)-Hydroxyhexanoyl-CoA hydro-lyase | (S)-Hydroxyhexanoyl-CoA <-> H2O + (2E)-Hexenoyl-CoA | cytosol_0 | 4.2.1.-, 4.2.1.17, 4.2.1.74 | Shewanella_sp._S8_bc8__testmultiplegenomes.RAST.CDS.3827 or (Shewanella_sp._S8_bc8__testmultiplegenomes.RAST.CDS.1517 or Shewanella_sp._S8_bc8__testmultiplegenomes.RAST.CDS.123 or Shewanella_sp._S8_bc8__testmultiplegenomes.RAST.CDS.810 or Shewanella_sp._S8_bc8__testmultiplegenomes.RAST.CDS.2519) | -
Hexanoyl-CoA:acetyl-CoA C-acyltransferase | Acetyl-CoA + Hexanoyl-CoA <-> CoA + 3-Oxooctanoyl-CoA | cytosol_0 | 2.3.1.16 | (Shewanella_sp._S8_bc8__testmultiplegenomes.RAST.CDS.811 or Shewanella_sp._S8_bc8__testmultiplegenomes.RAST.CDS.2518) or Shewanella_sp._S8_bc8__testmultiplegenomes.RAST.CDS.3830 | -
(S)-Hydroxydecanoyl-CoA hydro-lyase | (S)-Hydroxydecanoyl-CoA <-> H2O + (2E)-Decenoyl-CoA | cytosol_0 | 4.2.1.17, 4.2.1.74 | (Shewanella_sp._S8_bc8__testmultiplegenomes.RAST.CDS.123 or Shewanella_sp._S8_bc8__testmultiplegenomes.RAST.CDS.810 or Shewanella_sp._S8_bc8__testmultiplegenomes.RAST.CDS.2519 or Shewanella_sp._S8_bc8__testmultiplegenomes.RAST.CDS.1517) or Shewanella_sp._S8_bc8__testmultiplegenomes.RAST.CDS.3827 | -
(S)-3-Hydroxydodecanoyl-CoA hydro-lyase | (S)-3-Hydroxydodecanoyl-CoA <-> H2O + (2E)-Dodecenoyl-CoA | cytosol_0 | 4.2.1.17, 4.2.1.74 | (Shewanella_sp._S8_bc8__testmultiplegenomes.RAST.CDS.2519 or Shewanella_sp._S8_bc8__testmultiplegenomes.RAST.CDS.123 or Shewanella_sp._S8_bc8__testmultiplegenomes.RAST.CDS.810 or Shewanella_sp._S8_bc8__testmultiplegenomes.RAST.CDS.1517) or Shewanella_sp._S8_bc8__testmultiplegenomes.RAST.CDS.3827 | -
Octanoyl-CoA:acetyl-CoA C-acyltransferase | Acetyl-CoA + Octanoyl-CoA <-> CoA + 3-Oxodecanoyl-CoA | cytosol_0 | 2.3.1.16 | (Shewanella_sp._S8_bc8__testmultiplegenomes.RAST.CDS.811 or Shewanella_sp._S8_bc8__testmultiplegenomes.RAST.CDS.2518) or (Shewanella_sp._S8_bc8__testmultiplegenomes.RAST.CDS.2518 or Shewanella_sp._S8_bc8__testmultiplegenomes.RAST.CDS.811) or Shewanella_sp._S8_bc8__testmultiplegenomes.RAST.CDS.3830 | -
myristoyl-CoA:acetylCoA C-myristoyltransferase | Acetyl-CoA + Myristoyl-CoA <-> CoA + 3-Oxopalmitoyl-CoA | cytosol_0 | 2.3.1.155, 2.3.1.16 | (Shewanella_sp._S8_bc8__testmultiplegenomes.RAST.CDS.811 or Shewanella_sp._S8_bc8__testmultiplegenomes.RAST.CDS.2518) or Shewanella_sp._S8_bc8__testmultiplegenomes.RAST.CDS.3830 | -
(S)-Hydroxyoctanoyl-CoA hydro-lyase | (S)-Hydroxyoctanoyl-CoA <-> H2O + (2E)-Octenoyl-CoA | cytosol_0 | 4.2.1.17, 4.2.1.74 | (Shewanella_sp._S8_bc8__testmultiplegenomes.RAST.CDS.1517 or Shewanella_sp._S8_bc8__testmultiplegenomes.RAST.CDS.123 or Shewanella_sp._S8_bc8__testmultiplegenomes.RAST.CDS.810 or Shewanella_sp._S8_bc8__testmultiplegenomes.RAST.CDS.2519) or Shewanella_sp._S8_bc8__testmultiplegenomes.RAST.CDS.3827 | -
Decanoyl-CoA:acetyl-CoA C-acyltransferase | Acetyl-CoA + Decanoyl-CoA <-> CoA + 3-Oxododecanoyl-CoA | cytosol_0 | 2.3.1.16 | (Shewanella_sp._S8_bc8__testmultiplegenomes.RAST.CDS.2518 or Shewanella_sp._S8_bc8__testmultiplegenomes.RAST.CDS.811) or (Shewanella_sp._S8_bc8__testmultiplegenomes.RAST.CDS.811 or Shewanella_sp._S8_bc8__testmultiplegenomes.RAST.CDS.2518) or Shewanella_sp._S8_bc8__testmultiplegenomes.RAST.CDS.3830 | -
Palmitoyl-CoA hydrolase | H2O + Palmitoyl-CoA -> CoA + H+ + Palmitate | cytosol_0 | 3.1.2.2, 3.1.2.22 | Shewanella_sp._S8_bc8__testmultiplegenomes.RAST.CDS.2460 | -
(S)-3-Hydroxytetradecanoyl-CoA hydro-lyase | (S)-3-Hydroxytetradecanoyl-CoA <-> H2O + (2E)-Tetradecenoyl-CoA | cytosol_0 | 4.2.1.17, 4.2.1.74 | (Shewanella_sp._S8_bc8__testmultiplegenomes.RAST.CDS.1517 or Shewanella_sp._S8_bc8__testmultiplegenomes.RAST.CDS.2519 or Shewanella_sp._S8_bc8__testmultiplegenomes.RAST.CDS.123 or Shewanella_sp._S8_bc8__testmultiplegenomes.RAST.CDS.810) or Shewanella_sp._S8_bc8__testmultiplegenomes.RAST.CDS.3827 | -
Lauroyl-CoA:acetyl-CoA C-acyltransferase | Acetyl-CoA + Lauroyl-CoA <-> CoA + 3-Oxotetradecanoyl-CoA | cytosol_0 | 2.3.1.16 | (Shewanella_sp._S8_bc8__testmultiplegenomes.RAST.CDS.2518 or Shewanella_sp._S8_bc8__testmultiplegenomes.RAST.CDS.811) or (Shewanella_sp._S8_bc8__testmultiplegenomes.RAST.CDS.811 or Shewanella_sp._S8_bc8__testmultiplegenomes.RAST.CDS.2518) or Shewanella_sp._S8_bc8__testmultiplegenomes.RAST.CDS.3830 | -